One subsystem of Aliivibrio_sp_A16_bc60_testmultiplegenomes (TheMEMOLab/SalmonMicrobialGenomeAtlas_SMGA), a genome-scale metabolic model of an organism or community that the file does not name: 14 reactions and 20 genes.
The model file names no subsystems; reactions are grouped by the subsystem or pathway that their identifiers have in BiGG, VMH, KEGG or MetaCyc, so a group may be only a fragment of its pathway.

1. NAD plus phosphohydrolase, EC 3.6.1.22, 3.6.1.9
   H2O + NAD+ → 2 H+ + AMP + NMN  (cytosol)
   Genes: Aliivibrio_sp._A16_bc60__testmultiplegenomes.RAST.CDS.451

2. ATP nicotinamide nucleotide adenylyltransferase, EC 2.7.7.1, 2.7.7.18
   ATP + NMN → Diphosphate + NAD+  (cytosol)
   Genes: Aliivibrio_sp._A16_bc60__testmultiplegenomes.RAST.CDS.3663

3. Nicotinamide D ribonucleotide amidohydrolase, EC 3.5.1.42
   H2O + NMN ⇌ Ammonium + Nicotinate D-ribonucleotide  (cytosol)
   Genes: Aliivibrio_sp._A16_bc60__testmultiplegenomes.RAST.CDS.1143

4. ATP nicotinamide nucleotide adenylyltransferase, EC 2.7.7.1, 2.7.7.18
   ATP + Nicotinate D-ribonucleotide ⇌ Diphosphate + Deamino-NAD+  (cytosol)
   Genes: Aliivibrio_sp._A16_bc60__testmultiplegenomes.RAST.CDS.3663

5. deamido NAD plus ammonia ligase AMP forming, EC 6.3.1.5, 6.3.5.1
   ATP + Ammonium + Deamino-NAD+ → 2 H+ + Diphosphate + AMP + NAD+  (cytosol)
   Genes: Aliivibrio_sp._A16_bc60__testmultiplegenomes.RAST.CDS.3662

6. Nicotinate D ribonucleotide phosphohydrolase, EC 3.1.3.5
   H2O + Nicotinate D-ribonucleotide → Phosphate + Nicotinate D-ribonucleoside  (cytosol)
   Genes: Aliivibrio_sp._A16_bc60__testmultiplegenomes.RAST.CDS.90 or (Aliivibrio_sp._A16_bc60__testmultiplegenomes.RAST.CDS.3541 or Aliivibrio_sp._A16_bc60__testmultiplegenomes.RAST.CDS.1399 or Aliivibrio_sp._A16_bc60__testmultiplegenomes.RAST.CDS.2217 or Aliivibrio_sp._A16_bc60__testmultiplegenomes.RAST.CDS.2125) or (Aliivibrio_sp._A16_bc60__testmultiplegenomes.RAST.CDS.90 or Aliivibrio_sp._A16_bc60__testmultiplegenomes.RAST.CDS.666)

7. Nicotinate D ribonucleoside orthophosphate ribosyltransferase, EC 2.4.2.1
   Phosphate + Nicotinate D-ribonucleoside ⇌ H+ + Alpha-D-Ribose 1-phosphate + Nicotinate  (cytosol)
   Genes: Aliivibrio_sp._A16_bc60__testmultiplegenomes.RAST.CDS.1113 or Aliivibrio_sp._A16_bc60__testmultiplegenomes.RAST.CDS.3548

8. N Ribosylnicotinamide orthophosphate ribosyltransferase, EC 2.4.2.1
   Phosphate + N Ribosylnicotinamide ⇌ H+ + Alpha-D-Ribose 1-phosphate + Nicotinamide  (cytosol)
   Genes: (Aliivibrio_sp._A16_bc60__testmultiplegenomes.RAST.CDS.1113 or Aliivibrio_sp._A16_bc60__testmultiplegenomes.RAST.CDS.3548) or Aliivibrio_sp._A16_bc60__testmultiplegenomes.RAST.CDS.1888

9. Nicotinamide ribonucleotide phosphohydrolase, EC 3.1.3.5
   H2O + NMN → Phosphate + N Ribosylnicotinamide  (cytosol)
   Genes: (Aliivibrio_sp._A16_bc60__testmultiplegenomes.RAST.CDS.2125 or Aliivibrio_sp._A16_bc60__testmultiplegenomes.RAST.CDS.1399 or Aliivibrio_sp._A16_bc60__testmultiplegenomes.RAST.CDS.2217 or Aliivibrio_sp._A16_bc60__testmultiplegenomes.RAST.CDS.3541) or Aliivibrio_sp._A16_bc60__testmultiplegenomes.RAST.CDS.90

10. ATP NAD plus 2 phosphotransferase, EC 2.7.1.23
   ATP + NAD+ ⇌ H+ + ADP + NADP+  (cytosol)
   Genes: Aliivibrio_sp._A16_bc60__testmultiplegenomes.RAST.CDS.54

11. NADPH NAD plus oxidoreductase, EC 1.6.1.1, 1.6.1.2, 1.6.1.3
   NAD+ + NADPH → NADH + NADP+  (cytosol)
   Genes: Aliivibrio_sp._A16_bc60__testmultiplegenomes.RAST.CDS.3678 or Aliivibrio_sp._A16_bc60__testmultiplegenomes.RAST.CDS.481 or Aliivibrio_sp._A16_bc60__testmultiplegenomes.RAST.CDS.3678 or Aliivibrio_sp._A16_bc60__testmultiplegenomes.RAST.CDS.3679

12. L aspartate oxygen oxidoreductase, EC 1.4.3.16
   O2 + L-Aspartate → H+ + Hydrogen peroxide + Iminoaspartate  (cytosol)
   Genes: Aliivibrio_sp._A16_bc60__testmultiplegenomes.RAST.CDS.113

13. glycerone phosphate iminosuccinate alkyltransferase cyclizing, EC 2.5.1.72
   Iminoaspartate + Dihydroxyacetone phosphate → 2 H2O + Phosphate + Quinolinate  (cytosol)
   Genes: Aliivibrio_sp._A16_bc60__testmultiplegenomes.RAST.CDS.1591

14. Nicotinate nucleotide pyrophosphate phosphoribosyltransferase carboxylating, EC 2.4.2.19
   H+ + 5-Phospho-alpha-D-ribose 1-diphosphate + Quinolinate → Diphosphate + CO2 + Nicotinate D-ribonucleotide  (cytosol)
   Genes: Aliivibrio_sp._A16_bc60__testmultiplegenomes.RAST.CDS.1010

Genes: Aliivibrio_sp._A16_bc60__testmultiplegenomes.RAST.CDS.451, Aliivibrio_sp._A16_bc60__testmultiplegenomes.RAST.CDS.54, Aliivibrio_sp._A16_bc60__testmultiplegenomes.RAST.CDS.3678, Aliivibrio_sp._A16_bc60__testmultiplegenomes.RAST.CDS.481, Aliivibrio_sp._A16_bc60__testmultiplegenomes.RAST.CDS.3679, Aliivibrio_sp._A16_bc60__testmultiplegenomes.RAST.CDS.3663, Aliivibrio_sp._A16_bc60__testmultiplegenomes.RAST.CDS.3662, Aliivibrio_sp._A16_bc60__testmultiplegenomes.RAST.CDS.113, Aliivibrio_sp._A16_bc60__testmultiplegenomes.RAST.CDS.1113, Aliivibrio_sp._A16_bc60__testmultiplegenomes.RAST.CDS.3548, Aliivibrio_sp._A16_bc60__testmultiplegenomes.RAST.CDS.1888, Aliivibrio_sp._A16_bc60__testmultiplegenomes.RAST.CDS.1143, Aliivibrio_sp._A16_bc60__testmultiplegenomes.RAST.CDS.2125, Aliivibrio_sp._A16_bc60__testmultiplegenomes.RAST.CDS.1399, Aliivibrio_sp._A16_bc60__testmultiplegenomes.RAST.CDS.2217, Aliivibrio_sp._A16_bc60__testmultiplegenomes.RAST.CDS.3541, Aliivibrio_sp._A16_bc60__testmultiplegenomes.RAST.CDS.90, Aliivibrio_sp._A16_bc60__testmultiplegenomes.RAST.CDS.666, Aliivibrio_sp._A16_bc60__testmultiplegenomes.RAST.CDS.1010, Aliivibrio_sp._A16_bc60__testmultiplegenomes.RAST.CDS.1591

Subsystem: Nicotinate and nicotinamide metabolism